iPfu, Genome-scale metabolic model of Pyrococcus furiosus Strain DSM 3638 (zhanglab/GEM-iPfu): "Central carbon metabolism, Pentose bisphosphate pathway"
Organism: an organism or community that the file does not name
8 reactions and 6 genes.

- Phosphate + AMP => Adenine + D-Ribose 1,5-bisphosphate (R15P) in the cytosol. AMP phosphorylase (AMPpase) (EC 2.4.2.57), encoded by PF1607. PMID 23065974.
- Phosphate + Adenosine <=> Adenine + alpha-D-Ribose 1-phosphate (R1P) in the cytosol. Adenosine phosphorylase (APP), encoded by PF0016. PMID 25822915.
- ADP + alpha-D-Ribose 1-phosphate (R1P) => AMP + D-Ribose 1,5-bisphosphate (R15P) in the cytosol. ADP-dependent ribose-1-phosphate 5-kinase (R1P kinase) (EC 2.7.1.212), encoded by PF1886. PMID 25822915.
- D-Ribose 1,5-bisphosphate (R15P) => D-Ribulose 1,5-bisphosphate (RuBP) in the cytosol. Ribose 1,5-bisphosphate isomerase (R15P isomerase) (EC 5.3.1.29), encoded by PF0122. PMID 17303759.
- H2O + CO2 + D-Ribulose 1,5-bisphosphate (RuBP) <=> 2 3-Phospho-D-glycerate (3PG) in the cytosol. Ribulose 1,5-bisphosphate carboxylase (RubisCO), type III (EC 4.1.1.39), encoded by PF1156. PMID 17303759.
- Phosphate + Guanosine <=> Guanine + alpha-D-Ribose 1-phosphate (R1P) in the cytosol. Guanosine phosphorylase (GPP), encoded by PF0853. PMID 25822915.
- Phosphate + CMP => Cytosine + D-Ribose 1,5-bisphosphate (R15P) in the cytosol. CMP phosphorylase (CMPpase) (EC 2.4.2.57), encoded by PF1607. PMID 23065974.
- Phosphate + UMP => Uracil + D-Ribose 1,5-bisphosphate (R15P) in the cytosol. UMP phosphorylase (UMPpase) (EC 2.4.2.57), encoded by PF1607. PMID 23065974.